Alanine and aspartate metabolism in Streptococcus mutans SM6
Subsystem of AGORA2 Streptococcus mutans SM6, a genome-scale metabolic model of Streptococcus mutans SM6, version 2.01. It holds 8 reactions and 9 genes.

1. Alanine Racemase (ALAR), EC 5.1.1.1
   L-alanine <-> D-alanine  (cytosol)
   Genes: 857119.3.817.peg

2. D-alanine--D-alanine ligase (EC 6.3.2.4) (ALAALA)
   2 D-alanine + ATP -> ADP + D-Alanyl-D-alanine + H+ + phosphate  (cytosol)

3. N-Acetyl-L-Aspartate Amidohydrolase (NACASPAH), EC 3.5.1.15
   N-acetyl-L-aspartate(2-) + H2O -> Acetate + L-aspartate  (cytosol)
   Genes: SMU82_RS05440

4. Argininosuccinate Synthase (ARGSS), EC 6.3.4.5
   L-aspartate + ATP + L-citrulline -> AMP + N(omega)-(L-Arginino)succinate + H+ + Diphosphate  (cytosol)
   Genes: 857119.3.325_23.peg

5. Argininosuccinate Lyase (ARGSL), EC 4.3.2.1
   N(omega)-(L-Arginino)succinate <-> L-arginine + Fumarate  (cytosol)
   Genes: 857119.3.1550_25.peg or 857119.3.324_26.peg

6. Asparagine Synthase (Glutamine-Hydrolysing) (ASNS1), EC 6.3.5.4
   L-aspartate + ATP + L-glutamine + H2O -> AMP + L-asparagine + L-glutamate + H+ + Diphosphate  (cytosol)

7. L-Asparagine Amidohydrolase / Cyanoamino Acid Metabolism / Nitrogen Metabolism Ec:3.5.1.1 Ec:3.5.1.38 (r0127)
   L-asparagine + H2O -> L-aspartate + Ammonium  (cytosol)
   Genes: 857119.3.814_15.peg

8. Aspartate Transaminase (ASPTA), EC 2.6.1.1
   2-Oxoglutarate + L-aspartate <-> L-glutamate + Oxaloacetate  (cytosol)
   Genes: 857119.3.1030.peg or 857119.3.1265.peg or 857119.3.707.peg

Genes: 857119.3.817.peg, 857119.3.1550_25.peg, 857119.3.324_26.peg, 857119.3.325_23.peg, 857119.3.1030.peg, 857119.3.1265.peg, 857119.3.707.peg, SMU82_RS05440, 857119.3.814_15.peg